Reactions with no subsystem in an organism or community that the file does not name (part 113 of 174)
Subsystem of irreversible_cochliobolus_maize_leaf_community (niazchebuet/mazie_CH), a genome-scale metabolic model of an organism or community that the file does not name. It holds 3767 reactions and 3447 genes.

2762. Allantoinase (fwd) (r476_FWD)
   Allantoin + H2O -> Allantoate  (cytosol)
   Genes: 204164

2763. Allantoinase (rev) (r476_REV)
   Allantoate -> Allantoin + H2O  (cytosol)
   Genes: 204164

2764. Allantoicase (fwd) (r477_FWD)
   Allantoate + H2O -> (-)-Ureidoglycolate + Urea  (cytosol)
   Genes: 213547

2765. Allantoicase (rev) (r477_REV)
   (-)-Ureidoglycolate + Urea -> Allantoate + H2O  (cytosol)
   Genes: 213547

2766. Dihydroorotase (fwd) (r481_FWD)
   N-Carbamoyl-L-aspartate -> (S)-Dihydroorotate + H2O  (cytosol)
   Genes: 384190 or 406638

2767. Dihydroorotase (rev) (r481_REV)
   (S)-Dihydroorotate + H2O -> N-Carbamoyl-L-aspartate  (cytosol)
   Genes: 384190 or 406638

2768. dTMP kinase/thymidylate kinase (fwd) (r500_FWD)
   ATP + dTMP -> dTDP + ADP  (cytosol)
   Genes: 221381

2769. dTMP kinase/thymidylate kinase (rev) (r500_REV)
   dTDP + ADP -> ATP + dTMP  (cytosol)
   Genes: 221381

2770. Nucleoside-diphosphate kinase (fwd) (r501_FWD)
   ATP + dTDP -> dTTP + ADP  (cytosol)
   Genes: 221285

2771. Nucleoside-diphosphate kinase (rev) (r501_REV)
   dTTP + ADP -> ATP + dTDP  (cytosol)
   Genes: 221285

2772. Phosphatidylinositol synthase (fwd) (r828_FWD)
   CDP-diacylglycerol + myo-Inositol -> 1-Phosphatidyl-D-myo-inositol + CMP  (cytosol)

2773. Phosphatidylinositol synthase (rev) (r828_REV)
   1-Phosphatidyl-D-myo-inositol + CMP -> CDP-diacylglycerol + myo-Inositol  (cytosol)

2774. Isopentenyl diphosphate:dimethylallyl diphosphate isomerase (IPP isomerase) (fwd) (r866_FWD)
   Isopentenyl diphosphate -> Dimethylallyl diphosphate  (cytosol)

2775. Isopentenyl diphosphate:dimethylallyl diphosphate isomerase (IPP isomerase) (rev) (r866_REV)
   Dimethylallyl diphosphate -> Isopentenyl diphosphate  (cytosol)

2776. 2,3-oxidosqualene-lanosterol cyclase (fwd) (r871_FWD)
   (S)-2,3-Epoxysqualene -> Lanosterol  (cytosol)
   Genes: 37532

2777. 2,3-oxidosqualene-lanosterol cyclase (rev) (r871_REV)
   Lanosterol -> (S)-2,3-Epoxysqualene  (cytosol)
   Genes: 37532

2778. C-8 sterol isomerase (ERG1) (fwd) (r880_FWD)
   Fecosterol -> Episterol  (cytosol)
   Genes: 269264

2779. C-8 sterol isomerase (ERG1) (rev) (r880_REV)
   Episterol -> Fecosterol  (cytosol)
   Genes: 269264

2780. (fwd) (RNBC_13_FWD)
   Carbamoyl phosphate + L-Ornithine -> Orthophosphate + L-Citrulline  (cytosol)
   Genes: 217293

2781. (rev) (RNBC_13_REV)
   Orthophosphate + L-Citrulline -> Carbamoyl phosphate + L-Ornithine  (cytosol)
   Genes: 217293

2782. (fwd) (RNBC_19_FWD)
   Oxygen + Octadecanoyl-CoA -> Hydrogen peroxide + Octadec-2-enoyl-CoA  (compartment p)
   Genes: 399528

2783. (rev) (RNBC_19_REV)
   Hydrogen peroxide + Octadec-2-enoyl-CoA -> Oxygen + Octadecanoyl-CoA  (compartment p)
   Genes: 399528

2784. (fwd) (RNBC_41_FWD)
   Oxygen + Decanoyl-CoA -> Hydrogen peroxide + Dec-2-enoyl-CoA  (compartment p)
   Genes: 399528

2785. (rev) (RNBC_41_REV)
   Hydrogen peroxide + Dec-2-enoyl-CoA -> Oxygen + Decanoyl-CoA  (compartment p)
   Genes: 399528

2786. (fwd) (RNBC_46_FWD)
   ATP + CoA + Myristic acid + H2O -> 2 Orthophosphate + AMP + Tetradecanoyl-CoA  (cytosol)
   Genes: 249723

2787. (rev) (RNBC_46_REV)
   2 Orthophosphate + AMP + Tetradecanoyl-CoA -> ATP + CoA + Myristic acid + H2O  (cytosol)
   Genes: 249723

2788. (fwd) (MR00006[c]_FWD)
   Oxygen + Flavanone + 2-Ketoglutarate -> CO2 + Dihydroflavonols + Suc  (cytosol)
   Genes: GRMZM2G322586 or GRMZM2G159822 or GRMZM2G322586 or GRMZM2G000423 or GRMZM2G322586 or AC197699.3_FGP003 or GRMZM2G322586 or GRMZM2G117246 or GRMZM2G322586 or GRMZM2G057891 or GRMZM2G322586 or GRMZM2G058024 or GRMZM2G322586 or GRMZM2G426175 or GRMZM2G322586 or GRMZM2G060940 or GRMZM2G322586 or a2 or GRMZM2G322586 or GRMZM2G002704 or GRMZM2G322586 or GRMZM2G326114 or GRMZM2G322586 or GRMZM2G025870 or GRMZM2G322586 or GRMZM2G122280 or GRMZM2G322586 or GRMZM2G025536 or GRMZM2G322586 or GRMZM2G175343 or GRMZM2G322586 or fht1 or GRMZM2G322586 or GRMZM2G050234 or GRMZM2G322586 or GRMZM2G475380 or GRMZM2G322586 or AC212219.3_FGP005 or GRMZM2G322586 or GRMZM2G099467 or GRMZM2G322586 or GRMZM2G162158 or GRMZM2G322586 or AC234528.1_FGP006 or GRMZM2G322586 or GRMZM2G341460 or GRMZM2G159822 or GRMZM2G000423 or GRMZM2G159822 or AC197699.3_FGP003 or GRMZM2G159822 or GRMZM2G117246 or GRMZM2G159822 or GRMZM2G057891 or GRMZM2G159822 or GRMZM2G058024 or GRMZM2G159822 or GRMZM2G426175 or GRMZM2G159822 or GRMZM2G060940 or GRMZM2G159822 or a2 or GRMZM2G159822 or GRMZM2G002704 or GRMZM2G159822 or GRMZM2G326114 or GRMZM2G159822 or GRMZM2G025870 or GRMZM2G159822 or GRMZM2G122280 or GRMZM2G159822 or GRMZM2G025536 or GRMZM2G159822 or GRMZM2G175343 or GRMZM2G159822 or fht1 or GRMZM2G159822 or GRMZM2G050234 or GRMZM2G159822 or GRMZM2G475380 or GRMZM2G159822 or AC212219.3_FGP005 or GRMZM2G159822 or GRMZM2G099467 or GRMZM2G159822 or GRMZM2G162158 or GRMZM2G159822 or AC234528.1_FGP006 or GRMZM2G159822 or GRMZM2G341460 or GRMZM2G000423 or AC197699.3_FGP003 or GRMZM2G000423 or GRMZM2G117246 or GRMZM2G000423 or GRMZM2G057891 or GRMZM2G000423 or GRMZM2G058024 or GRMZM2G000423 or GRMZM2G426175 or GRMZM2G000423 or GRMZM2G060940 or GRMZM2G000423 or a2 or GRMZM2G000423 or GRMZM2G002704 or GRMZM2G000423 or GRMZM2G326114 or GRMZM2G000423 or GRMZM2G025870 or GRMZM2G000423 or GRMZM2G122280 or GRMZM2G000423 or GRMZM2G025536 or GRMZM2G000423 or GRMZM2G175343 or GRMZM2G000423 or fht1 or GRMZM2G000423 or GRMZM2G050234 or GRMZM2G000423 or GRMZM2G475380 or GRMZM2G000423 or AC212219.3_FGP005 or GRMZM2G000423 or GRMZM2G099467 or GRMZM2G000423 or GRMZM2G162158 or GRMZM2G000423 or AC234528.1_FGP006 or GRMZM2G000423 or GRMZM2G341460 or AC197699.3_FGP003 or GRMZM2G117246 or AC197699.3_FGP003 or GRMZM2G057891 or AC197699.3_FGP003 or GRMZM2G058024 or AC197699.3_FGP003 or GRMZM2G426175 or AC197699.3_FGP003 or GRMZM2G060940 or AC197699.3_FGP003 or a2 or AC197699.3_FGP003 or GRMZM2G002704 or AC197699.3_FGP003 or GRMZM2G326114 or AC197699.3_FGP003 or GRMZM2G025870 or AC197699.3_FGP003 or GRMZM2G122280 or AC197699.3_FGP003 or GRMZM2G025536 or AC197699.3_FGP003 or GRMZM2G175343 or AC197699.3_FGP003 or fht1 or AC197699.3_FGP003 or GRMZM2G050234 or AC197699.3_FGP003 or GRMZM2G475380 or AC197699.3_FGP003 or AC212219.3_FGP005 or AC197699.3_FGP003 or GRMZM2G099467 or AC197699.3_FGP003 or GRMZM2G162158 or AC197699.3_FGP003 or AC234528.1_FGP006 or AC197699.3_FGP003 or GRMZM2G341460 or GRMZM2G117246 or GRMZM2G057891 or GRMZM2G117246 or GRMZM2G058024 or GRMZM2G117246 or GRMZM2G426175 or GRMZM2G117246 or GRMZM2G060940 or GRMZM2G117246 or a2 or GRMZM2G117246 or GRMZM2G002704 or GRMZM2G117246 or GRMZM2G326114 or GRMZM2G117246 or GRMZM2G025870 or GRMZM2G117246 or GRMZM2G122280 or GRMZM2G117246 or GRMZM2G025536 or GRMZM2G117246 or GRMZM2G175343 or GRMZM2G117246 or fht1 or GRMZM2G117246 or GRMZM2G050234 or GRMZM2G117246 or GRMZM2G475380 or GRMZM2G117246 or AC212219.3_FGP005 or GRMZM2G117246 or GRMZM2G099467 or GRMZM2G117246 or GRMZM2G162158 or GRMZM2G117246 or AC234528.1_FGP006 or GRMZM2G117246 or GRMZM2G341460 or GRMZM2G057891 or GRMZM2G058024 or GRMZM2G057891 or GRMZM2G426175 or GRMZM2G057891 or GRMZM2G060940 or GRMZM2G057891 or a2 or GRMZM2G057891 or GRMZM2G002704 or GRMZM2G057891 or GRMZM2G326114 or GRMZM2G057891 or GRMZM2G025870 or GRMZM2G057891 or GRMZM2G122280 or GRMZM2G057891 or GRMZM2G025536 or GRMZM2G057891 or GRMZM2G175343 or GRMZM2G057891 or fht1 or GRMZM2G057891 or GRMZM2G050234 or GRMZM2G057891 or GRMZM2G475380 or GRMZM2G057891 or AC212219.3_FGP005 or GRMZM2G057891 or GRMZM2G099467 or GRMZM2G057891 or GRMZM2G162158 or GRMZM2G057891 or AC234528.1_FGP006 or GRMZM2G057891 or GRMZM2G341460 or GRMZM2G058024 or GRMZM2G426175 or GRMZM2G058024 or GRMZM2G060940 or GRMZM2G058024 or a2 or GRMZM2G058024 or GRMZM2G002704 or GRMZM2G058024 or GRMZM2G326114 or GRMZM2G058024 or GRMZM2G025870 or GRMZM2G058024 or GRMZM2G122280 or GRMZM2G058024 or GRMZM2G025536 or GRMZM2G058024 or GRMZM2G175343 or GRMZM2G058024 or fht1 or GRMZM2G058024 or GRMZM2G050234 or GRMZM2G058024 or GRMZM2G475380 or GRMZM2G058024 or AC212219.3_FGP005 or GRMZM2G058024 or GRMZM2G099467 or GRMZM2G058024 or GRMZM2G162158 or GRMZM2G058024 or AC234528.1_FGP006 or GRMZM2G058024 or GRMZM2G341460 or GRMZM2G426175 or GRMZM2G060940 or GRMZM2G426175 or a2 or GRMZM2G426175 or GRMZM2G002704 or GRMZM2G426175 or GRMZM2G326114 or GRMZM2G426175 or GRMZM2G025870 or GRMZM2G426175 or GRMZM2G122280 or GRMZM2G426175 or GRMZM2G025536 or GRMZM2G426175 or GRMZM2G175343 or GRMZM2G426175 or fht1 or GRMZM2G426175 or GRMZM2G050234 or GRMZM2G426175 or GRMZM2G475380 or GRMZM2G426175 or AC212219.3_FGP005 or GRMZM2G426175 or GRMZM2G099467 or GRMZM2G426175 or GRMZM2G162158 or GRMZM2G426175 or AC234528.1_FGP006 or GRMZM2G426175 or GRMZM2G341460 or GRMZM2G060940 or a2 or GRMZM2G060940 or GRMZM2G002704 or GRMZM2G060940 or GRMZM2G326114 or GRMZM2G060940 or GRMZM2G025870 or GRMZM2G060940 or GRMZM2G122280 or GRMZM2G060940 or GRMZM2G025536 or GRMZM2G060940 or GRMZM2G175343 or GRMZM2G060940 or fht1 or GRMZM2G060940 or GRMZM2G050234 or GRMZM2G060940 or GRMZM2G475380 or GRMZM2G060940 or AC212219.3_FGP005 or GRMZM2G060940 or GRMZM2G099467 or GRMZM2G060940 or GRMZM2G162158 or GRMZM2G060940 or AC234528.1_FGP006 or GRMZM2G060940 or GRMZM2G341460 or a2 or GRMZM2G002704 or a2 or GRMZM2G326114 or a2 or GRMZM2G025870 or a2 or GRMZM2G122280 or a2 or GRMZM2G025536 or a2 or GRMZM2G175343 or a2 or fht1 or a2 or GRMZM2G050234 or a2 or GRMZM2G475380 or a2 or AC212219.3_FGP005 or a2 or GRMZM2G099467 or a2 or GRMZM2G162158 or a2 or AC234528.1_FGP006 or a2 or GRMZM2G341460 or GRMZM2G002704 or GRMZM2G326114 or GRMZM2G002704 or GRMZM2G025870 or GRMZM2G002704 or GRMZM2G122280 or GRMZM2G002704 or GRMZM2G025536 or GRMZM2G002704 or GRMZM2G175343 or GRMZM2G002704 or fht1 or GRMZM2G002704 or GRMZM2G050234 or GRMZM2G002704 or GRMZM2G475380 or GRMZM2G002704 or AC212219.3_FGP005 or GRMZM2G002704 or GRMZM2G099467 or GRMZM2G002704 or GRMZM2G162158 or GRMZM2G002704 or AC234528.1_FGP006 or GRMZM2G002704 or GRMZM2G341460 or GRMZM2G326114 or GRMZM2G025870 or GRMZM2G326114 or GRMZM2G122280 or GRMZM2G326114 or GRMZM2G025536 or GRMZM2G326114 or GRMZM2G175343 or GRMZM2G326114 or fht1 or GRMZM2G326114 or GRMZM2G050234 or GRMZM2G326114 or GRMZM2G475380 or GRMZM2G326114 or AC212219.3_FGP005 or GRMZM2G326114 or GRMZM2G099467 or GRMZM2G326114 or GRMZM2G162158 or GRMZM2G326114 or AC234528.1_FGP006 or GRMZM2G326114 or GRMZM2G341460 or GRMZM2G025870 or GRMZM2G122280 or GRMZM2G025870 or GRMZM2G025536 or GRMZM2G025870 or GRMZM2G175343 or GRMZM2G025870 or fht1 or GRMZM2G025870 or GRMZM2G050234 or GRMZM2G025870 or GRMZM2G475380 or GRMZM2G025870 or AC212219.3_FGP005 or GRMZM2G025870 or GRMZM2G099467 or GRMZM2G025870 or GRMZM2G162158 or GRMZM2G025870 or AC234528.1_FGP006 or GRMZM2G025870 or GRMZM2G341460 or GRMZM2G122280 or GRMZM2G025536 or GRMZM2G122280 or GRMZM2G175343 or GRMZM2G122280 or fht1 or GRMZM2G122280 or GRMZM2G050234 or GRMZM2G122280 or GRMZM2G475380 or GRMZM2G122280 or AC212219.3_FGP005 or GRMZM2G122280 or GRMZM2G099467 or GRMZM2G122280 or GRMZM2G162158 or GRMZM2G122280 or AC234528.1_FGP006 or GRMZM2G122280 or GRMZM2G341460 or GRMZM2G025536 or GRMZM2G175343 or GRMZM2G025536 or fht1 or GRMZM2G025536 or GRMZM2G050234 or GRMZM2G025536 or GRMZM2G475380 or GRMZM2G025536 or AC212219.3_FGP005 or GRMZM2G025536 or GRMZM2G099467 or GRMZM2G025536 or GRMZM2G162158 or GRMZM2G025536 or AC234528.1_FGP006 or GRMZM2G025536 or GRMZM2G341460 or GRMZM2G175343 or fht1 or GRMZM2G175343 or GRMZM2G050234 or GRMZM2G175343 or GRMZM2G475380 or GRMZM2G175343 or AC212219.3_FGP005 or GRMZM2G175343 or GRMZM2G099467 or GRMZM2G175343 or GRMZM2G162158 or GRMZM2G175343 or AC234528.1_FGP006 or GRMZM2G175343 or GRMZM2G341460 or fht1 or GRMZM2G050234 or fht1 or GRMZM2G475380 or fht1 or AC212219.3_FGP005 or fht1 or GRMZM2G099467 or fht1 or GRMZM2G162158 or fht1 or AC234528.1_FGP006 or fht1 or GRMZM2G341460 or GRMZM2G050234 or GRMZM2G475380 or GRMZM2G050234 or AC212219.3_FGP005 or GRMZM2G050234 or GRMZM2G099467 or GRMZM2G050234 or GRMZM2G162158 or GRMZM2G050234 or AC234528.1_FGP006 or GRMZM2G050234 or GRMZM2G341460 or GRMZM2G475380 or AC212219.3_FGP005 or GRMZM2G475380 or GRMZM2G099467 or GRMZM2G475380 or GRMZM2G162158 or GRMZM2G475380 or AC234528.1_FGP006 or GRMZM2G475380 or GRMZM2G341460 or AC212219.3_FGP005 or GRMZM2G099467 or AC212219.3_FGP005 or GRMZM2G162158 or AC212219.3_FGP005 or AC234528.1_FGP006 or AC212219.3_FGP005 or GRMZM2G341460 or GRMZM2G099467 or GRMZM2G162158 or GRMZM2G099467 or AC234528.1_FGP006 or GRMZM2G099467 or GRMZM2G341460 or GRMZM2G162158 or AC234528.1_FGP006 or GRMZM2G162158 or GRMZM2G341460 or AC234528.1_FGP006 or GRMZM2G341460

2789. (rev) (MR00006[c]_REV)
   CO2 + Dihydroflavonols + Suc -> Oxygen + Flavanone + 2-Ketoglutarate  (cytosol)
   Genes: GRMZM2G322586 or GRMZM2G159822 or GRMZM2G322586 or GRMZM2G000423 or GRMZM2G322586 or AC197699.3_FGP003 or GRMZM2G322586 or GRMZM2G117246 or GRMZM2G322586 or GRMZM2G057891 or GRMZM2G322586 or GRMZM2G058024 or GRMZM2G322586 or GRMZM2G426175 or GRMZM2G322586 or GRMZM2G060940 or GRMZM2G322586 or a2 or GRMZM2G322586 or GRMZM2G002704 or GRMZM2G322586 or GRMZM2G326114 or GRMZM2G322586 or GRMZM2G025870 or GRMZM2G322586 or GRMZM2G122280 or GRMZM2G322586 or GRMZM2G025536 or GRMZM2G322586 or GRMZM2G175343 or GRMZM2G322586 or fht1 or GRMZM2G322586 or GRMZM2G050234 or GRMZM2G322586 or GRMZM2G475380 or GRMZM2G322586 or AC212219.3_FGP005 or GRMZM2G322586 or GRMZM2G099467 or GRMZM2G322586 or GRMZM2G162158 or GRMZM2G322586 or AC234528.1_FGP006 or GRMZM2G322586 or GRMZM2G341460 or GRMZM2G159822 or GRMZM2G000423 or GRMZM2G159822 or AC197699.3_FGP003 or GRMZM2G159822 or GRMZM2G117246 or GRMZM2G159822 or GRMZM2G057891 or GRMZM2G159822 or GRMZM2G058024 or GRMZM2G159822 or GRMZM2G426175 or GRMZM2G159822 or GRMZM2G060940 or GRMZM2G159822 or a2 or GRMZM2G159822 or GRMZM2G002704 or GRMZM2G159822 or GRMZM2G326114 or GRMZM2G159822 or GRMZM2G025870 or GRMZM2G159822 or GRMZM2G122280 or GRMZM2G159822 or GRMZM2G025536 or GRMZM2G159822 or GRMZM2G175343 or GRMZM2G159822 or fht1 or GRMZM2G159822 or GRMZM2G050234 or GRMZM2G159822 or GRMZM2G475380 or GRMZM2G159822 or AC212219.3_FGP005 or GRMZM2G159822 or GRMZM2G099467 or GRMZM2G159822 or GRMZM2G162158 or GRMZM2G159822 or AC234528.1_FGP006 or GRMZM2G159822 or GRMZM2G341460 or GRMZM2G000423 or AC197699.3_FGP003 or GRMZM2G000423 or GRMZM2G117246 or GRMZM2G000423 or GRMZM2G057891 or GRMZM2G000423 or GRMZM2G058024 or GRMZM2G000423 or GRMZM2G426175 or GRMZM2G000423 or GRMZM2G060940 or GRMZM2G000423 or a2 or GRMZM2G000423 or GRMZM2G002704 or GRMZM2G000423 or GRMZM2G326114 or GRMZM2G000423 or GRMZM2G025870 or GRMZM2G000423 or GRMZM2G122280 or GRMZM2G000423 or GRMZM2G025536 or GRMZM2G000423 or GRMZM2G175343 or GRMZM2G000423 or fht1 or GRMZM2G000423 or GRMZM2G050234 or GRMZM2G000423 or GRMZM2G475380 or GRMZM2G000423 or AC212219.3_FGP005 or GRMZM2G000423 or GRMZM2G099467 or GRMZM2G000423 or GRMZM2G162158 or GRMZM2G000423 or AC234528.1_FGP006 or GRMZM2G000423 or GRMZM2G341460 or AC197699.3_FGP003 or GRMZM2G117246 or AC197699.3_FGP003 or GRMZM2G057891 or AC197699.3_FGP003 or GRMZM2G058024 or AC197699.3_FGP003 or GRMZM2G426175 or AC197699.3_FGP003 or GRMZM2G060940 or AC197699.3_FGP003 or a2 or AC197699.3_FGP003 or GRMZM2G002704 or AC197699.3_FGP003 or GRMZM2G326114 or AC197699.3_FGP003 or GRMZM2G025870 or AC197699.3_FGP003 or GRMZM2G122280 or AC197699.3_FGP003 or GRMZM2G025536 or AC197699.3_FGP003 or GRMZM2G175343 or AC197699.3_FGP003 or fht1 or AC197699.3_FGP003 or GRMZM2G050234 or AC197699.3_FGP003 or GRMZM2G475380 or AC197699.3_FGP003 or AC212219.3_FGP005 or AC197699.3_FGP003 or GRMZM2G099467 or AC197699.3_FGP003 or GRMZM2G162158 or AC197699.3_FGP003 or AC234528.1_FGP006 or AC197699.3_FGP003 or GRMZM2G341460 or GRMZM2G117246 or GRMZM2G057891 or GRMZM2G117246 or GRMZM2G058024 or GRMZM2G117246 or GRMZM2G426175 or GRMZM2G117246 or GRMZM2G060940 or GRMZM2G117246 or a2 or GRMZM2G117246 or GRMZM2G002704 or GRMZM2G117246 or GRMZM2G326114 or GRMZM2G117246 or GRMZM2G025870 or GRMZM2G117246 or GRMZM2G122280 or GRMZM2G117246 or GRMZM2G025536 or GRMZM2G117246 or GRMZM2G175343 or GRMZM2G117246 or fht1 or GRMZM2G117246 or GRMZM2G050234 or GRMZM2G117246 or GRMZM2G475380 or GRMZM2G117246 or AC212219.3_FGP005 or GRMZM2G117246 or GRMZM2G099467 or GRMZM2G117246 or GRMZM2G162158 or GRMZM2G117246 or AC234528.1_FGP006 or GRMZM2G117246 or GRMZM2G341460 or GRMZM2G057891 or GRMZM2G058024 or GRMZM2G057891 or GRMZM2G426175 or GRMZM2G057891 or GRMZM2G060940 or GRMZM2G057891 or a2 or GRMZM2G057891 or GRMZM2G002704 or GRMZM2G057891 or GRMZM2G326114 or GRMZM2G057891 or GRMZM2G025870 or GRMZM2G057891 or GRMZM2G122280 or GRMZM2G057891 or GRMZM2G025536 or GRMZM2G057891 or GRMZM2G175343 or GRMZM2G057891 or fht1 or GRMZM2G057891 or GRMZM2G050234 or GRMZM2G057891 or GRMZM2G475380 or GRMZM2G057891 or AC212219.3_FGP005 or GRMZM2G057891 or GRMZM2G099467 or GRMZM2G057891 or GRMZM2G162158 or GRMZM2G057891 or AC234528.1_FGP006 or GRMZM2G057891 or GRMZM2G341460 or GRMZM2G058024 or GRMZM2G426175 or GRMZM2G058024 or GRMZM2G060940 or GRMZM2G058024 or a2 or GRMZM2G058024 or GRMZM2G002704 or GRMZM2G058024 or GRMZM2G326114 or GRMZM2G058024 or GRMZM2G025870 or GRMZM2G058024 or GRMZM2G122280 or GRMZM2G058024 or GRMZM2G025536 or GRMZM2G058024 or GRMZM2G175343 or GRMZM2G058024 or fht1 or GRMZM2G058024 or GRMZM2G050234 or GRMZM2G058024 or GRMZM2G475380 or GRMZM2G058024 or AC212219.3_FGP005 or GRMZM2G058024 or GRMZM2G099467 or GRMZM2G058024 or GRMZM2G162158 or GRMZM2G058024 or AC234528.1_FGP006 or GRMZM2G058024 or GRMZM2G341460 or GRMZM2G426175 or GRMZM2G060940 or GRMZM2G426175 or a2 or GRMZM2G426175 or GRMZM2G002704 or GRMZM2G426175 or GRMZM2G326114 or GRMZM2G426175 or GRMZM2G025870 or GRMZM2G426175 or GRMZM2G122280 or GRMZM2G426175 or GRMZM2G025536 or GRMZM2G426175 or GRMZM2G175343 or GRMZM2G426175 or fht1 or GRMZM2G426175 or GRMZM2G050234 or GRMZM2G426175 or GRMZM2G475380 or GRMZM2G426175 or AC212219.3_FGP005 or GRMZM2G426175 or GRMZM2G099467 or GRMZM2G426175 or GRMZM2G162158 or GRMZM2G426175 or AC234528.1_FGP006 or GRMZM2G426175 or GRMZM2G341460 or GRMZM2G060940 or a2 or GRMZM2G060940 or GRMZM2G002704 or GRMZM2G060940 or GRMZM2G326114 or GRMZM2G060940 or GRMZM2G025870 or GRMZM2G060940 or GRMZM2G122280 or GRMZM2G060940 or GRMZM2G025536 or GRMZM2G060940 or GRMZM2G175343 or GRMZM2G060940 or fht1 or GRMZM2G060940 or GRMZM2G050234 or GRMZM2G060940 or GRMZM2G475380 or GRMZM2G060940 or AC212219.3_FGP005 or GRMZM2G060940 or GRMZM2G099467 or GRMZM2G060940 or GRMZM2G162158 or GRMZM2G060940 or AC234528.1_FGP006 or GRMZM2G060940 or GRMZM2G341460 or a2 or GRMZM2G002704 or a2 or GRMZM2G326114 or a2 or GRMZM2G025870 or a2 or GRMZM2G122280 or a2 or GRMZM2G025536 or a2 or GRMZM2G175343 or a2 or fht1 or a2 or GRMZM2G050234 or a2 or GRMZM2G475380 or a2 or AC212219.3_FGP005 or a2 or GRMZM2G099467 or a2 or GRMZM2G162158 or a2 or AC234528.1_FGP006 or a2 or GRMZM2G341460 or GRMZM2G002704 or GRMZM2G326114 or GRMZM2G002704 or GRMZM2G025870 or GRMZM2G002704 or GRMZM2G122280 or GRMZM2G002704 or GRMZM2G025536 or GRMZM2G002704 or GRMZM2G175343 or GRMZM2G002704 or fht1 or GRMZM2G002704 or GRMZM2G050234 or GRMZM2G002704 or GRMZM2G475380 or GRMZM2G002704 or AC212219.3_FGP005 or GRMZM2G002704 or GRMZM2G099467 or GRMZM2G002704 or GRMZM2G162158 or GRMZM2G002704 or AC234528.1_FGP006 or GRMZM2G002704 or GRMZM2G341460 or GRMZM2G326114 or GRMZM2G025870 or GRMZM2G326114 or GRMZM2G122280 or GRMZM2G326114 or GRMZM2G025536 or GRMZM2G326114 or GRMZM2G175343 or GRMZM2G326114 or fht1 or GRMZM2G326114 or GRMZM2G050234 or GRMZM2G326114 or GRMZM2G475380 or GRMZM2G326114 or AC212219.3_FGP005 or GRMZM2G326114 or GRMZM2G099467 or GRMZM2G326114 or GRMZM2G162158 or GRMZM2G326114 or AC234528.1_FGP006 or GRMZM2G326114 or GRMZM2G341460 or GRMZM2G025870 or GRMZM2G122280 or GRMZM2G025870 or GRMZM2G025536 or GRMZM2G025870 or GRMZM2G175343 or GRMZM2G025870 or fht1 or GRMZM2G025870 or GRMZM2G050234 or GRMZM2G025870 or GRMZM2G475380 or GRMZM2G025870 or AC212219.3_FGP005 or GRMZM2G025870 or GRMZM2G099467 or GRMZM2G025870 or GRMZM2G162158 or GRMZM2G025870 or AC234528.1_FGP006 or GRMZM2G025870 or GRMZM2G341460 or GRMZM2G122280 or GRMZM2G025536 or GRMZM2G122280 or GRMZM2G175343 or GRMZM2G122280 or fht1 or GRMZM2G122280 or GRMZM2G050234 or GRMZM2G122280 or GRMZM2G475380 or GRMZM2G122280 or AC212219.3_FGP005 or GRMZM2G122280 or GRMZM2G099467 or GRMZM2G122280 or GRMZM2G162158 or GRMZM2G122280 or AC234528.1_FGP006 or GRMZM2G122280 or GRMZM2G341460 or GRMZM2G025536 or GRMZM2G175343 or GRMZM2G025536 or fht1 or GRMZM2G025536 or GRMZM2G050234 or GRMZM2G025536 or GRMZM2G475380 or GRMZM2G025536 or AC212219.3_FGP005 or GRMZM2G025536 or GRMZM2G099467 or GRMZM2G025536 or GRMZM2G162158 or GRMZM2G025536 or AC234528.1_FGP006 or GRMZM2G025536 or GRMZM2G341460 or GRMZM2G175343 or fht1 or GRMZM2G175343 or GRMZM2G050234 or GRMZM2G175343 or GRMZM2G475380 or GRMZM2G175343 or AC212219.3_FGP005 or GRMZM2G175343 or GRMZM2G099467 or GRMZM2G175343 or GRMZM2G162158 or GRMZM2G175343 or AC234528.1_FGP006 or GRMZM2G175343 or GRMZM2G341460 or fht1 or GRMZM2G050234 or fht1 or GRMZM2G475380 or fht1 or AC212219.3_FGP005 or fht1 or GRMZM2G099467 or fht1 or GRMZM2G162158 or fht1 or AC234528.1_FGP006 or fht1 or GRMZM2G341460 or GRMZM2G050234 or GRMZM2G475380 or GRMZM2G050234 or AC212219.3_FGP005 or GRMZM2G050234 or GRMZM2G099467 or GRMZM2G050234 or GRMZM2G162158 or GRMZM2G050234 or AC234528.1_FGP006 or GRMZM2G050234 or GRMZM2G341460 or GRMZM2G475380 or AC212219.3_FGP005 or GRMZM2G475380 or GRMZM2G099467 or GRMZM2G475380 or GRMZM2G162158 or GRMZM2G475380 or AC234528.1_FGP006 or GRMZM2G475380 or GRMZM2G341460 or AC212219.3_FGP005 or GRMZM2G099467 or AC212219.3_FGP005 or GRMZM2G162158 or AC212219.3_FGP005 or AC234528.1_FGP006 or AC212219.3_FGP005 or GRMZM2G341460 or GRMZM2G099467 or GRMZM2G162158 or GRMZM2G099467 or AC234528.1_FGP006 or GRMZM2G099467 or GRMZM2G341460 or GRMZM2G162158 or AC234528.1_FGP006 or GRMZM2G162158 or GRMZM2G341460 or AC234528.1_FGP006 or GRMZM2G341460

2790. Procollagen-L-proline,2-oxoglutarate oxygen oxidoreductase (4-hydroxylating) (fwd) (R03219[c]_FWD)
   Procollagen L-Proline + 2-Ketoglutarate + Oxygen -> Procollagen Trans-4-Hydroxy-L-Proline + Suc + CO2  (cytosol)
   Genes: GRMZM2G025867 and GRMZM2G145061

2791. Procollagen-L-proline,2-oxoglutarate oxygen oxidoreductase (4-hydroxylating) (rev) (R03219[c]_REV)
   Procollagen Trans-4-Hydroxy-L-Proline + Suc + CO2 -> Procollagen L-Proline + 2-Ketoglutarate + Oxygen  (cytosol)
   Genes: GRMZM2G025867 and GRMZM2G145061

2792. dihydroflavonol,2-oxoglutarate oxygen oxidoreductase (fwd) (R07368[c]_FWD)
   Dihydroflavonol + 2-Ketoglutarate + Oxygen -> Flavonol + H2O + Suc + CO2  (cytosol)
   Genes: FLS2 or FLS1

2793. dihydroflavonol,2-oxoglutarate oxygen oxidoreductase (rev) (R07368[c]_REV)
   Flavonol + H2O + Suc + CO2 -> Dihydroflavonol + 2-Ketoglutarate + Oxygen  (cytosol)
   Genes: FLS2 or FLS1

2794. flavanone lyase (decyclizing) (rev) (R07344[c]_REV)
   Flavanone -> Chalcone  (cytosol)
   Genes: GRMZM2G175076 or GRMZM2G060011 or GRMZM2G175076 or GRMZM2G119186 or GRMZM2G175076 or GRMZM2G311919 or GRMZM2G175076 or chi1 or GRMZM2G060011 or GRMZM2G119186 or GRMZM2G060011 or GRMZM2G311919 or GRMZM2G060011 or chi1 or GRMZM2G119186 or GRMZM2G311919 or GRMZM2G119186 or chi1 or GRMZM2G311919 or chi1

2795. flavanone lyase (decyclizing) (fwd) (R07344[c]_FWD)
   Chalcone -> Flavanone  (cytosol)
   Genes: GRMZM2G175076 or GRMZM2G060011 or GRMZM2G175076 or GRMZM2G119186 or GRMZM2G175076 or GRMZM2G311919 or GRMZM2G175076 or chi1 or GRMZM2G060011 or GRMZM2G119186 or GRMZM2G060011 or GRMZM2G311919 or GRMZM2G060011 or chi1 or GRMZM2G119186 or GRMZM2G311919 or GRMZM2G119186 or chi1 or GRMZM2G311919 or chi1

2796. (fwd) (MR00012[c]_FWD)
   Protein-Dithiols + peroxiredoxin-(S-hydroxy-S-oxocysteine) + ATP -> Protein-Disulfides + peroxiredoxin-(S-hydroxycysteine) + ADP + Orthophosphate  (cytosol)
   Genes: GRMZM2G007683 or GRMZM2G173911 or GRMZM2G007683 or GRMZM2G047905 or GRMZM2G173911 or GRMZM2G047905

2797. (rev) (MR00012[c]_REV)
   Protein-Disulfides + peroxiredoxin-(S-hydroxycysteine) + ADP + Orthophosphate -> Protein-Dithiols + peroxiredoxin-(S-hydroxy-S-oxocysteine) + ATP  (cytosol)
   Genes: GRMZM2G007683 or GRMZM2G173911 or GRMZM2G007683 or GRMZM2G047905 or GRMZM2G173911 or GRMZM2G047905

2798. (fwd) (MR00012[d]_FWD)
   Protein-Dithiols + peroxiredoxin-(S-hydroxy-S-oxocysteine) + ATP -> Protein-Disulfides + peroxiredoxin-(S-hydroxycysteine) + ADP + Orthophosphate  (d)
   Genes: GRMZM2G007683 or GRMZM2G173911 or GRMZM2G007683 or GRMZM2G047905 or GRMZM2G173911 or GRMZM2G047905

2799. (rev) (MR00012[d]_REV)
   Protein-Disulfides + peroxiredoxin-(S-hydroxycysteine) + ADP + Orthophosphate -> Protein-Dithiols + peroxiredoxin-(S-hydroxy-S-oxocysteine) + ATP  (d)
   Genes: GRMZM2G007683 or GRMZM2G173911 or GRMZM2G007683 or GRMZM2G047905 or GRMZM2G173911 or GRMZM2G047905

2800. (fwd) (MR00013[c]_FWD)
   S-2-Haloacids + H2O -> Halides + R-2-Hydroxyacids  (cytosol)
   Genes: GRMZM2G045135

2801. (rev) (MR00013[c]_REV)
   Halides + R-2-Hydroxyacids -> S-2-Haloacids + H2O  (cytosol)
   Genes: GRMZM2G045135

2802. (fwd) (MR00013[d]_FWD)
   S-2-Haloacids + H2O -> Halides + R-2-Hydroxyacids  (d)
   Genes: GRMZM2G045135

2803. (rev) (MR00013[d]_REV)
   Halides + R-2-Hydroxyacids -> S-2-Haloacids + H2O  (d)
   Genes: GRMZM2G045135

2804. (fwd) (MR00027[c]_FWD)
   A-Long-Chain-Alcohol + Acyl-CoA -> Long-Chain-Esters + CoA  (cytosol)
   Genes: GRMZM2G077375

2805. (rev) (MR00027[c]_REV)
   Long-Chain-Esters + CoA -> A-Long-Chain-Alcohol + Acyl-CoA  (cytosol)
   Genes: GRMZM2G077375

2806. (fwd) (MR00027[d]_FWD)
   A-Long-Chain-Alcohol + Acyl-CoA -> Long-Chain-Esters + CoA  (d)
   Genes: GRMZM2G077375

2807. (rev) (MR00027[d]_REV)
   Long-Chain-Esters + CoA -> A-Long-Chain-Alcohol + Acyl-CoA  (d)
   Genes: GRMZM2G077375

2808. (fwd) (MR00030[c]_FWD)
   Protein-L-Asparagine + Oligosaccharide-Diphosphodolichol -> Dolichyl Diphosphate + Glycoprotein-Asn-Oligosaccharides  (cytosol)
   Genes: (GRMZM2G462325 and GRMZM2G177273 and GRMZM2G032409) or GRMZM5G847530 or GRMZM2G166855 or GRMZM2G133173 or GRMZM2G051367

2809. (rev) (MR00030[c]_REV)
   Dolichyl Diphosphate + Glycoprotein-Asn-Oligosaccharides -> Protein-L-Asparagine + Oligosaccharide-Diphosphodolichol  (cytosol)
   Genes: (GRMZM2G462325 and GRMZM2G177273 and GRMZM2G032409) or GRMZM5G847530 or GRMZM2G166855 or GRMZM2G133173 or GRMZM2G051367

2810. (fwd) (MR00036[c]_FWD)
   GDP-L-Fucose + N4-N-Acetyl-Beta-D-Glucosaminyl-12 -> GDP + N4-N-Acetyl-Beta-D-Glucosaminyl-F + H+  (cytosol)
   Genes: GRMZM2G103939 or GRMZM2G386463

2811. (rev) (MR00036[c]_REV)
   GDP + N4-N-Acetyl-Beta-D-Glucosaminyl-F + H+ -> GDP-L-Fucose + N4-N-Acetyl-Beta-D-Glucosaminyl-12  (cytosol)
   Genes: GRMZM2G103939 or GRMZM2G386463

2812. GDP-L-fucose beta-D-galactosyl-R 2-fucosyltransferase (fwd) (R04081[c]_FWD)
   Beta-D-Galactosyl-R + GDP-L-Fucose -> Alpha-L-Fucosyl-1,2-Beta-D-Galactoside + H+ + GDP  (cytosol)
   Genes: GRMZM5G870571 or GRMZM5G858456 or GRMZM5G870571 or GRMZM2G387087 or GRMZM5G870571 or GRMZM2G080696 or GRMZM5G870571 or GRMZM5G857459 or GRMZM5G870571 or GRMZM2G015654 or GRMZM5G870571 or GRMZM2G333274 or GRMZM5G870571 or GRMZM2G470010 or GRMZM5G870571 or GRMZM2G096268 or GRMZM5G870571 or GRMZM2G436950 or GRMZM5G870571 or GRMZM2G008159 or GRMZM5G870571 or GRMZM2G103128 or GRMZM5G870571 or GRMZM2G404762 or GRMZM5G870571 or GRMZM2G471594 or GRMZM5G870571 or GRMZM2G015983 or GRMZM5G870571 or GRMZM2G118312 or GRMZM5G870571 or GRMZM2G127184 or GRMZM5G870571 or GRMZM2G104032 or GRMZM5G870571 or GRMZM5G806735 or GRMZM5G858456 or GRMZM2G387087 or GRMZM5G858456 or GRMZM2G080696 or GRMZM5G858456 or GRMZM5G857459 or GRMZM5G858456 or GRMZM2G015654 or GRMZM5G858456 or GRMZM2G333274 or GRMZM5G858456 or GRMZM2G470010 or GRMZM5G858456 or GRMZM2G096268 or GRMZM5G858456 or GRMZM2G436950 or GRMZM5G858456 or GRMZM2G008159 or GRMZM5G858456 or GRMZM2G103128 or GRMZM5G858456 or GRMZM2G404762 or GRMZM5G858456 or GRMZM2G471594 or GRMZM5G858456 or GRMZM2G015983 or GRMZM5G858456 or GRMZM2G118312 or GRMZM5G858456 or GRMZM2G127184 or GRMZM5G858456 or GRMZM2G104032 or GRMZM5G858456 or GRMZM5G806735 or GRMZM2G387087 or GRMZM2G080696 or GRMZM2G387087 or GRMZM5G857459 or GRMZM2G387087 or GRMZM2G015654 or GRMZM2G387087 or GRMZM2G333274 or GRMZM2G387087 or GRMZM2G470010 or GRMZM2G387087 or GRMZM2G096268 or GRMZM2G387087 or GRMZM2G436950 or GRMZM2G387087 or GRMZM2G008159 or GRMZM2G387087 or GRMZM2G103128 or GRMZM2G387087 or GRMZM2G404762 or GRMZM2G387087 or GRMZM2G471594 or GRMZM2G387087 or GRMZM2G015983 or GRMZM2G387087 or GRMZM2G118312 or GRMZM2G387087 or GRMZM2G127184 or GRMZM2G387087 or GRMZM2G104032 or GRMZM2G387087 or GRMZM5G806735 or GRMZM2G080696 or GRMZM5G857459 or GRMZM2G080696 or GRMZM2G015654 or GRMZM2G080696 or GRMZM2G333274 or GRMZM2G080696 or GRMZM2G470010 or GRMZM2G080696 or GRMZM2G096268 or GRMZM2G080696 or GRMZM2G436950 or GRMZM2G080696 or GRMZM2G008159 or GRMZM2G080696 or GRMZM2G103128 or GRMZM2G080696 or GRMZM2G404762 or GRMZM2G080696 or GRMZM2G471594 or GRMZM2G080696 or GRMZM2G015983 or GRMZM2G080696 or GRMZM2G118312 or GRMZM2G080696 or GRMZM2G127184 or GRMZM2G080696 or GRMZM2G104032 or GRMZM2G080696 or GRMZM5G806735 or GRMZM5G857459 or GRMZM2G015654 or GRMZM5G857459 or GRMZM2G333274 or GRMZM5G857459 or GRMZM2G470010 or GRMZM5G857459 or GRMZM2G096268 or GRMZM5G857459 or GRMZM2G436950 or GRMZM5G857459 or GRMZM2G008159 or GRMZM5G857459 or GRMZM2G103128 or GRMZM5G857459 or GRMZM2G404762 or GRMZM5G857459 or GRMZM2G471594 or GRMZM5G857459 or GRMZM2G015983 or GRMZM5G857459 or GRMZM2G118312 or GRMZM5G857459 or GRMZM2G127184 or GRMZM5G857459 or GRMZM2G104032 or GRMZM5G857459 or GRMZM5G806735 or GRMZM2G015654 or GRMZM2G333274 or GRMZM2G015654 or GRMZM2G470010 or GRMZM2G015654 or GRMZM2G096268 or GRMZM2G015654 or GRMZM2G436950 or GRMZM2G015654 or GRMZM2G008159 or GRMZM2G015654 or GRMZM2G103128 or GRMZM2G015654 or GRMZM2G404762 or GRMZM2G015654 or GRMZM2G471594 or GRMZM2G015654 or GRMZM2G015983 or GRMZM2G015654 or GRMZM2G118312 or GRMZM2G015654 or GRMZM2G127184 or GRMZM2G015654 or GRMZM2G104032 or GRMZM2G015654 or GRMZM5G806735 or GRMZM2G333274 or GRMZM2G470010 or GRMZM2G333274 or GRMZM2G096268 or GRMZM2G333274 or GRMZM2G436950 or GRMZM2G333274 or GRMZM2G008159 or GRMZM2G333274 or GRMZM2G103128 or GRMZM2G333274 or GRMZM2G404762 or GRMZM2G333274 or GRMZM2G471594 or GRMZM2G333274 or GRMZM2G015983 or GRMZM2G333274 or GRMZM2G118312 or GRMZM2G333274 or GRMZM2G127184 or GRMZM2G333274 or GRMZM2G104032 or GRMZM2G333274 or GRMZM5G806735 or GRMZM2G470010 or GRMZM2G096268 or GRMZM2G470010 or GRMZM2G436950 or GRMZM2G470010 or GRMZM2G008159 or GRMZM2G470010 or GRMZM2G103128 or GRMZM2G470010 or GRMZM2G404762 or GRMZM2G470010 or GRMZM2G471594 or GRMZM2G470010 or GRMZM2G015983 or GRMZM2G470010 or GRMZM2G118312 or GRMZM2G470010 or GRMZM2G127184 or GRMZM2G470010 or GRMZM2G104032 or GRMZM2G470010 or GRMZM5G806735 or GRMZM2G096268 or GRMZM2G436950 or GRMZM2G096268 or GRMZM2G008159 or GRMZM2G096268 or GRMZM2G103128 or GRMZM2G096268 or GRMZM2G404762 or GRMZM2G096268 or GRMZM2G471594 or GRMZM2G096268 or GRMZM2G015983 or GRMZM2G096268 or GRMZM2G118312 or GRMZM2G096268 or GRMZM2G127184 or GRMZM2G096268 or GRMZM2G104032 or GRMZM2G096268 or GRMZM5G806735 or GRMZM2G436950 or GRMZM2G008159 or GRMZM2G436950 or GRMZM2G103128 or GRMZM2G436950 or GRMZM2G404762 or GRMZM2G436950 or GRMZM2G471594 or GRMZM2G436950 or GRMZM2G015983 or GRMZM2G436950 or GRMZM2G118312 or GRMZM2G436950 or GRMZM2G127184 or GRMZM2G436950 or GRMZM2G104032 or GRMZM2G436950 or GRMZM5G806735 or GRMZM2G008159 or GRMZM2G103128 or GRMZM2G008159 or GRMZM2G404762 or GRMZM2G008159 or GRMZM2G471594 or GRMZM2G008159 or GRMZM2G015983 or GRMZM2G008159 or GRMZM2G118312 or GRMZM2G008159 or GRMZM2G127184 or GRMZM2G008159 or GRMZM2G104032 or GRMZM2G008159 or GRMZM5G806735 or GRMZM2G103128 or GRMZM2G404762 or GRMZM2G103128 or GRMZM2G471594 or GRMZM2G103128 or GRMZM2G015983 or GRMZM2G103128 or GRMZM2G118312 or GRMZM2G103128 or GRMZM2G127184 or GRMZM2G103128 or GRMZM2G104032 or GRMZM2G103128 or GRMZM5G806735 or GRMZM2G404762 or GRMZM2G471594 or GRMZM2G404762 or GRMZM2G015983 or GRMZM2G404762 or GRMZM2G118312 or GRMZM2G404762 or GRMZM2G127184 or GRMZM2G404762 or GRMZM2G104032 or GRMZM2G404762 or GRMZM5G806735 or GRMZM2G471594 or GRMZM2G015983 or GRMZM2G471594 or GRMZM2G118312 or GRMZM2G471594 or GRMZM2G127184 or GRMZM2G471594 or GRMZM2G104032 or GRMZM2G471594 or GRMZM5G806735 or GRMZM2G015983 or GRMZM2G118312 or GRMZM2G015983 or GRMZM2G127184 or GRMZM2G015983 or GRMZM2G104032 or GRMZM2G015983 or GRMZM5G806735 or GRMZM2G118312 or GRMZM2G127184 or GRMZM2G118312 or GRMZM2G104032 or GRMZM2G118312 or GRMZM5G806735 or GRMZM2G127184 or GRMZM2G104032 or GRMZM2G127184 or GRMZM5G806735 or GRMZM2G104032 or GRMZM5G806735